Pathway: Biosynthesis of vancomycin group antibiotics - Actinoplanes sp. NBRC 14428
KEGG pathway actr01055
Organism: Actinoplanes sp. NBRC 14428 (Prokaryotes > Bacteria > Actinomycetota > Actinoplanes)
Projected from a reference pathway through KEGG orthologs, so not all of it need apply to this organism.
Class: Metabolism > Metabolism of terpenoids and polyketides

Reactions
  dTDP-glucose => dTDP-4-oxo-6-deoxy-D-glucose. dTDP-glucose <=> dTDP-4-oxo-6-deoxy-D-glucose + H2O (R06513, EC 4.2.1.46). Catalysed by dTDP-glucose 4,6-dehydratase: rfbB (Asp14428_79300), Asp14428_11780, Asp14428_48150.
  (S)-4-Hydroxymandelate => 4-Hydroxyphenylglyoxylate. (S)-4-Hydroxymandelate + Oxygen <=> 4-Hydroxyphenylglyoxylate + Hydrogen peroxide (R06633, EC 1.1.3.46). Catalysed by 4-hydroxymandelate oxidase: Asp14428_12750, Asp14428_15790.

Other genes on the map
  Asp14428_14200: FAD-binding protein [K16431; EC 1.14.19.-]
